One subsystem of iEcun (maureencarey/paradigm), a genome-scale metabolic model of an organism or community that the file does not name: 3 reactions.
The model file names no subsystems; reactions are grouped by the subsystem or pathway that their identifiers have in BiGG, VMH, KEGG or MetaCyc, so a group may be only a fragment of its pathway.

1. Glycolipid 1 2 alpha D mannosyltransferase  Golgi apparatus, EC 2.4.1.131
   GDP-D-mannose + alpha D mannosyl 2 beta D mannosyl diacetylchitobiosyldiphosphodolichol -> GDP + H+ + alpha D mannosyl 3 beta D mannosyl diacetylchitodiphosphodolichol  (cytoplasm)
   MetaNetX MNXR99770

2. Glycolipid 1 2 alpha D mannosyltransferase  Golgi apparatus, EC 2.4.1.131
   GDP-D-mannose + alpha D mannosyl 3 beta D mannosyl diacetylchitodiphosphodolichol -> GDP + H+ + alpha D Mannosyl 4 beta D mannosyl diacetylchitobiosyldiphosphodolichol  (cytoplasm)
   MetaNetX MNXR99774

3. Dolichyl phosphate mannose  protein mannosyltransferase  endoplasmic reticular
   Dolichyl phosphate D mannose -> Dolichol phosphate C15H27O4P + H+ + Mannan  (cytoplasm)
   MetaNetX MNXR97727

Subsystem: Glycoprotein Metabolism